Cardiolipin Biosynthesis CL(15:1(9Z)/15:1(9Z)/20:0/20:1(11Z)) (PW012305)

Organism: Saccharomyces cerevisiae S288C
Source: YMDB

Proteins
Probable 1-acyl-sn-glycerol-3-phosphate acyltransferase (SLC1, YDL052C, P33333); Glycerol-3-phosphate O-acyltransferase 1 (GPT1, YBL011W, P32784); Glycerol-3-phosphate O-acyltransferase 2 (GPT2, YKR067W, P36148); Lysophospholipid acyltransferase (ALE1, YOR175C, Q08548); CDP-diacylglycerol--glycerol-3-phosphate 3-phosphatidyltransferase (PGS1, YCL004W, P25578); Phosphatidate cytidylyltransferase (CDS1, YBR029C, P38221); Cardiolipin synthase (CRD1, YDL142C, Q07560); Lipase 5 (TGL5, YOR081C, Q12043); Lipase 4 (TGL4, YKR089C, P36165); Phosphatidylglycerophosphatase GEP4, mitochondrial (GEP4, YHR100C, P38812); Taz1p (N1NWI7); Cld1p (N1P9W4); Mitochondrial distribution and morphology protein 35 (MDM35, YKL053C-A, O60200); Mitochondrial distribution and morphology protein 10 (MDM10, YAL010C, P18409); Maintenance of mitochondrial morphology protein 1 (MMM1, YLL006W, P41800); Mitochondrial distribution and morphology protein 34 (MDM34, YGL219C, P53083); Phosphatidate cytidylyltransferase, mitochondrial (TAM41, YGR046W, P53230); Protein UPS1, mitochondrial (UPS1, YLR193C, Q05776); Lysophosphatidic acid:oleoyl-CoA acyltransferase 1 (LOA1, YPR139C, Q06508); Mitochondrial distribution and morphology protein 12 (MDM12, YOL009C, Q92328)

Metabolites
Coenzyme A; Glycerol 3-phosphate; Pyrophosphate; LPA(16:0/0:0); Cytidine triphosphate; Palmityl-CoA; Dihydroxyacetone phosphate; Cytidine monophosphate; NADPH; NADP; hexadec-2-enoyl-CoA; palmitoyl-CoA; hydron; water; phosphate; PA(16:0/16:1(9Z)); CL(15:1(9Z)/15:1(9Z)/20:0/20:1(11Z)); 1-MLCL(0:0/16:0/16:0/16:0); 2-MLCL(16:0/16:0/16:0/0:0); CDP-DG(15:1(9Z)/15:1(9Z)); CDP-DG(20:0/20:1(11Z)); PA(15:1(9Z)/15:1(9Z)); PGP(15:1(9Z)/15:1(9Z)); PG(15:1(9Z)/15:1(9Z)); Glycerone phosphate

Reactions of these enzymes among the pathway's metabolites
1. PA(15:1(9Z)/15:1(9Z)) + Hydrogen Ion + Cytidine triphosphate => Pyrophosphate + CDP-DG(15:1(9Z)/15:1(9Z)); enzyme: Phosphatidate cytidylyltransferase (CDS1), Phosphatidate cytidylyltransferase, mitochondrial (TAM41)
2. CDP-DG(15:1(9Z)/15:1(9Z)) + Glycerol 3-phosphate => PGP(15:1(9Z)/15:1(9Z)) + Hydrogen Ion + Cytidine monophosphate; enzyme: CDP-diacylglycerol--glycerol-3-phosphate 3-phosphatidyltransferase (PGS1)
3. PGP(15:1(9Z)/15:1(9Z)) + Water => Phosphate + PG(15:1(9Z)/15:1(9Z)); enzyme: Phosphatidylglycerophosphatase GEP4, mitochondrial (GEP4)
4. PG(15:1(9Z)/15:1(9Z)) + CDP-DG(20:0/20:1(11Z)) => Cytidine monophosphate + Hydrogen Ion + CL(15:1(9Z)/15:1(9Z)/20:0/20:1(11Z)); enzyme: Cardiolipin synthase (CRD1)
5. CL(15:1(9Z)/15:1(9Z)/20:0/20:1(11Z)) => 1-MLCL(0:0/16:0/16:0/16:0); enzyme: Cld1p (N1P9W4)
6. 2-MLCL(16:0/16:0/16:0/0:0) => CL(15:1(9Z)/15:1(9Z)/20:0/20:1(11Z)); enzyme: Taz1p (N1NWI7)